Histidine metabolism in Microbacterium paraoxydans DSM 15019
Subsystem of EMBL GEMs Microbacterium paraoxydans DSM 15019, a genome-scale metabolic model of Microbacterium paraoxydans DSM 15019. It holds 13 reactions and 14 genes.
The model file names no subsystems; reactions are grouped by the subsystem or pathway that their identifiers have in BiGG, VMH, KEGG or MetaCyc, so a group may be only a fragment of its pathway.

1. Phosphoribosylpyrophosphate synthetase, EC 2.7.6.1
   ATP + Alpha-D-Ribose 5-phosphate <-> AMP + H+ + 5-Phospho-alpha-D-ribose 1-diphosphate  (cytosol)
   Genes: AC5LWX_RS12285 [WP_025105636_1]

2. ATP phosphoribosyltransferase, EC 2.4.2.17
   ATP + 5-Phospho-alpha-D-ribose 1-diphosphate -> Diphosphate + 1-(5-Phosphoribosyl)-ATP  (cytosol)
   Genes: hisG [WP_060923196_1]

3. Phosphoribosyl-ATP pyrophosphatase, EC 3.6.1.31
   H2O + 1-(5-Phosphoribosyl)-ATP -> H+ + Diphosphate + 1-(5-Phosphoribosyl)-AMP  (cytosol)
   Genes: AC5LWX_RS08775 [WP_025103484_1] or hisI [WP_060923194_1]

4. Phosphoribosyl-AMP cyclohydrolase, EC 3.5.4.19
   H2O + 1-(5-Phosphoribosyl)-AMP -> 1-(5-Phosphoribosyl)-5-[(5-phosphoribosylamino)methylideneamino]imidazole-4-carboxamide  (cytosol)
   Genes: hisI [WP_060923194_1]

5. 1-(5-phosphoribosyl)-5-[(5-phosphoribosylamino)methylideneamino)imidazole-4-carboxamide isomerase, EC 5.3.1.16
   1-(5-Phosphoribosyl)-5-[(5-phosphoribosylamino)methylideneamino]imidazole-4-carboxamide <-> 5-[(5-phospho-1-deoxyribulos-1-ylamino)methylideneamino]-1-(5-phosphoribosyl)imidazole-4-carboxamide  (cytosol)
   Genes: WP_025105284.1

6. Imidazole-glycerol-3-phosphate synthase, EC 4.1.3.-
   L-Glutamine + 5-[(5-phospho-1-deoxyribulos-1-ylamino)methylideneamino]-1-(5-phosphoribosyl)imidazole-4-carboxamide -> 5-Amino-1-(5-Phospho-D-ribosyl)imidazole-4-carboxamide + D-erythro-1-(Imidazol-4-yl)glycerol 3-phosphate + L-Glutamate + H+  (cytosol)
   Genes: hisF [WP_060923195_1]

7. Imidazoleglycerol-phosphate dehydratase, EC 4.2.1.19
   D-erythro-1-(Imidazol-4-yl)glycerol 3-phosphate -> H2O + 3-(Imidazol-4-yl)-2-oxopropyl phosphate  (cytosol)
   Genes: hisB [WP_060922523_1]

8. Histidinol-phosphate transaminase, EC 2.6.1.9
   L-Glutamate + 3-(Imidazol-4-yl)-2-oxopropyl phosphate -> 2-Oxoglutarate + L-Histidinol phosphate  (cytosol)
   Genes: WP_060922522.1 or AC5LWX_RS16565 [WP_060922582_1]

9. Histidinol-phosphatase, EC 3.1.3.15
   H2O + L-Histidinol phosphate -> L-Histidinol + Phosphate  (cytosol)
   Genes: WP_060920994.1

10. Histidinol dehydrogenase, EC 1.1.1.23
   H2O + L-Histidinol + 2 NAD+ -> 3 H+ + L-Histidine + 2 NADH  (cytosol)
   Genes: WP_060921220.1

11. Histidase r, EC 4.3.1.3
   L-Histidine -> Ammonium + Urocanate  (cytosol)
   Genes: WP_060922953.1

12. Urocanase, EC 4.2.1.49
   H2O + Urocanate -> 4-Imidazolone-5-propanoate  (cytosol)
   Genes: WP_060922952.1

13. Imidazolonepropionase, EC 3.5.2.7
   H2O + 4-Imidazolone-5-propanoate -> H+ + N-Formimidoyl-L-glutamate  (cytosol)
   Genes: WP_060921507.1